Path2Models BMID000000141762: Fatty acid elongation
Organism: Chlorobium phaeobacteroides (strain BS1)
2 reactions and 3 genes.
The model assigns no subsystems; reactions are grouped by the KEGG pathway of their KEGG reaction, so a group may be only a fragment of its pathway. Arrows are two-way because the pipeline did not curate directions.

1. Palmitoyl-CoA hydrolase, EC 3.1.2.2, 3.1.2.22
   H2O + palmitoyl-CoA <-> H(+) + palmitate + CoA  (intracellular)
   Genes: Cphamn1_1299 or Cphamn1_1398

2. (S)-Hydroxydecanoyl-CoA hydro-lyase, EC 4.2.1.17, 4.2.1.74
   H2O + trans-dec-2-enoyl-CoA <-> (S)-3-hydroxydecanoyl-CoA  (intracellular)
   Genes: MetaCyc_GHME_2163_MONOMER